Skeletal Muscle ['T1(81398)'] (ACabbia/tissueModels-distance): Hyaluronan metabolism
Organism: an organism or community that the file does not name
5 reactions and 7 genes.
The model file names no subsystems; reactions are grouped by the subsystem or pathway that their identifiers have in BiGG, VMH, KEGG or MetaCyc, so a group may be only a fragment of its pathway.

reaction | equation | compartment | EC | gene rule | PMID
beta-glucuronidase, lysosomal | water + hyaluronic acid -> D-glucuronate + 2 proton + hyaluronan degradation product 1 | lysosome | - | HGNC:4696 or HGNC:5322 | -
beta-N-acetylhexosaminidase, lysosomal | water + hyaluronan degradation product 1 -> aldehydo-N-acetyl-D-glucosamine + 3-(4-deoxy-beta-D-gluc-4-enosyluronic acid)-N-acetyl-D-glucosamine | lysosome | - | (HGNC:4878 and HGNC:4879) or HGNC:4878 or HGNC:4879 | -
beta-glucuronidase, lysosomal | 2 water + 3-(4-deoxy-beta-D-gluc-4-enosyluronic acid)-N-acetyl-D-glucosamine -> aldehydo-N-acetyl-D-glucosamine + D-glucuronate | lysosome | - | HGNC:4696 | -
hyaluronan synthase | UDP-N-acetyl-alpha-D-glucosamine(2-) [cytoplasm] + UDP-alpha-D-glucuronate(3-) [cytoplasm] -> 2 proton [cytoplasm] + 3-(4-deoxy-beta-D-gluc-4-enosyluronic acid)-N-acetyl-D-glucosamine [extracellular space] + 2 UDP(3-) [cytoplasm] | several | - | HGNC:4818 or HGNC:4819 or HGNC:4820 | -
hyaluronan synthase | 2 proton [extracellular space] + 3-(4-deoxy-beta-D-gluc-4-enosyluronic acid)-N-acetyl-D-glucosamine [extracellular space] + UDP-N-acetyl-alpha-D-glucosamine(2-) [cytoplasm] + UDP-alpha-D-glucuronate(3-) [cytoplasm] -> 2 proton [cytoplasm] + hyaluronic acid [extracellular space] + 2 UDP(3-) [cytoplasm] | several | - | HGNC:4818 or HGNC:4819 or HGNC:4820 | -

Genes: HGNC:4696, HGNC:5322, HGNC:4878, HGNC:4879, HGNC:4818, HGNC:4819, HGNC:4820